147802.91 (emmamglass/ProbioticsAndWomensHealth): Phenylalanine metabolism
Organism: Lactobacillus iners
13 reactions and 11 genes.
The model file names no subsystems; reactions are grouped by the subsystem or pathway that their identifiers have in BiGG, VMH, KEGG or MetaCyc, so a group may be only a fragment of its pathway.
Identifiers like dex:HWD60_13890 are KEGG genes, often of other species, which seem to stand in for this genome's matching genes.

- (3S)-3-Hydroxyadipyl-CoA <=> 5-Carboxy-2-pentenoyl-CoA + H2O in the cytosol. 2,3-Dehydroadipyl-Coa Hydratase (EC 4.2.1.17), encoded by dex:HWD60_13890.
- Acetaldehyde + NAD + CoA <=> Acetyl-CoA + NADH + H+ in the cytosol. Acetaldehyde Dehydrogenase (Acetylating) (EC 1.2.1.10), encoded by ljo:LJ_1766.
- Succinyl-CoA + Acetyl-CoA <=> 3-Oxoadipyl-CoA + CoA in the cytosol. Succinyl-CoA:acetyl-CoA C-acyltransferase (EC 2.3.1.-, 2.3.1.16, 2.3.1.174), no gene assigned.
- (3S)-3-Hydroxyadipyl-CoA + NAD <=> 3-Oxoadipyl-CoA + NADH + H+ in the cytosol. (S)-3-hydroxyacyl-CoA:NAD+ oxidoreductase (EC 1.1.1.157, 1.1.1.35), no gene assigned.
- 2-Phenylacetamide + H2O + H+ <=> NH3 + PACT in the cytosol. 2-phenylacetamide amidohydrolase (EC 3.5.1.4), encoded by abae:CL176_08690 or vei:Veis_0353 or lagg:B0E33_10030.
- PACT + ATP + CoA => Phenylacetyl-CoA + PPi + AMP + 2 H+ in the cytosol. Phenylacetate-Coa Ligase (EC 6.2.1.30), encoded by dba:Dbac_1405 or dwd:DSCW_47150.
- NADPH + O2 + H+ + Phenylacetyl-CoA => 2-(1,2-Epoxy-1,2-dihydrophenyl)acetyl-CoA + H2O + NADP in the cytosol. Phenylacetyl-Coa:Oxygen Oxidoreductase (1,2-Epoxidizing) (EC 1.14.13.149), encoded by anx:ACH33_08155.
- Phenylpyruvate + L-Glutamate <=> L-Phenylalanine + 2-Oxoglutarate in the cytosol. Phenylalanine Transaminase (EC 2.6.1.1, 2.6.1.5, 2.6.1.57), encoded by mdv:C5Q96_00430.
- L-Phenylalanine => (E)-Cinnamate + NH3 in the cytosol. L-Phenylalanine Ammonia-Lyase (Trans-Cinnamate-Forming) (EC 4.3.1.24, 4.3.1.25, 4.3.1.5), no gene assigned.
- O2 + (E)-Cinnamate + NADH + H+ => cis-3-(3-Carboxyethenyl)-3,5-cyclohexadiene-1,2-diol + NAD in the cytosol. trans-Cinnamate,NADH:oxygen oxidoreductase (2,3-hydroxylating) (EC 1.14.12.19), encoded by shy:SHJG_3945.
- NADH + Acetate + 2 H+ + Benzoate <=> 2 H2O + NAD + (E)-Cinnamate in the cytosol. rxn01039, no gene assigned.
- Phenylpropanoate + NADH + O2 + H+ => cis-3-(3-carboxyethyl)-3,5-cyclohexadiene-1,2-diol + NAD in the cytosol. 3-phenylpropanoate,NADH:oxygen oxidoreductase (2,3-hydroxylating) (EC 1.14.12.19), encoded by shy:SHJG_3945.
- Hippurate + H2O <=> Glycine + Benzoate in the cytosol. N-Benzoylglycine amidohydrolase (EC 3.5.1.32), encoded by ngl:RG1141_PA07210.

Genes: dex:HWD60_13890, dba:Dbac_1405, dwd:DSCW_47150, ljo:LJ_1766, abae:CL176_08690, vei:Veis_0353, lagg:B0E33_10030, mdv:C5Q96_00430, shy:SHJG_3945, anx:ACH33_08155, ngl:RG1141_PA07210